Cecum.out.p_ctg.gfa.seq.fa.len.linear.fa.bin.684 (ParkinsonLab/ChickenGIT_modeling): UDP-N-acetylmuramoyl-pentapeptide biosynthesis I (meso-diaminopimelate containing)
Organism: an organism or community that the file does not name
5 reactions and 4 genes.

1. Phosphoenolpyruvate:UDP-N-acetyl-D-glucosamine 1-carboxyvinyl-transferase (rxn00461_c0), EC 2.5.1.7
   Phosphoenolpyruvate + UDP-N-acetylglucosamine -> Phosphate + UDP-N-acetylglucosamine enolpyruvate  (cytosol)
   Genes: sequence_5_132007_133254

2. UDP-N-acetylmuramate:NADP+ oxidoreductase (rxn02284_c0), EC 1.3.1.98, 1.1.1.158
   H+ + NADH + UDP-N-acetylglucosamine enolpyruvate -> NAD + UDP-MurNAc  (cytosol)
   Genes: sequence_6_27633_28523

3. UDP-N-acetylmuramate:L-alanine ligase (ADP-forming) (rxn02286_c0), EC 6.3.2.8
   ATP + L-Alanine + UDP-MurNAc -> Phosphate + H+ + ADP + UDP-N-acetylmuramoyl-L-alanine  (cytosol)
   Genes: sequence_7_80236_78881

4. UDP-N-acetylmuramate:NADP+ oxidoreductase (rxn02285_c0), EC 1.3.1.98, 1.1.1.158
   H+ + NADPH + UDP-N-acetylglucosamine enolpyruvate -> NADP + UDP-MurNAc  (cytosol)
   Genes: sequence_6_27633_28523

5. D-AlanineD-Alanine ligase (ADP-forming) (rxn00851_c0), EC 6.3.2.4
   ATP + 2 D-Alanine -> Phosphate + H+ + ADP + Ala-Ala  (cytosol)
   Genes: sequence_7_93274_92570